A KEGG organism pathway
Organism: Denitrobacterium detoxificans (Prokaryotes > Bacteria > Actinomycetota > Denitrobacterium) (part 1 of 2)
The steps and any description are KEGG's general ones. This genome's genes are matched to them by orthology.

Reaction sequence 1:
1. D-Glyceraldehyde 3-phosphate + Pyruvate <=> 1-Deoxy-D-xylulose 5-phosphate. Pyruvate + D-Glyceraldehyde 3-phosphate <=> 1-Deoxy-D-xylulose 5-phosphate + CO2 (R05636, EC 2.2.1.7). Catalysed by 1-deoxy-D-xylulose-5-phosphate synthase: AAY81_03705.
2. 1-Deoxy-D-xylulose 5-phosphate <=> 2-C-Methyl-D-erythritol 4-phosphate. 2-C-Methyl-D-erythritol 4-phosphate + NADP+ <=> 1-Deoxy-D-xylulose 5-phosphate + NADPH + H+ (R05688, EC 1.1.1.267). Catalysed by 1-deoxy-D-xylulose-5-phosphate reductoisomerase: AAY81_02525.
3. 2-C-Methyl-D-erythritol 4-phosphate <=> 4-(Cytidine 5'-diphospho)-2-C-methyl-D-erythritol. 2-C-Methyl-D-erythritol 4-phosphate + CTP <=> 4-(Cytidine 5'-diphospho)-2-C-methyl-D-erythritol + Diphosphate (R05633, EC 2.7.7.60). Catalysed by 2-C-methyl-D-erythritol 4-phosphate cytidylyltransferase: AAY81_01400.
4. 4-(Cytidine 5'-diphospho)-2-C-methyl-D-erythritol <=> 2-Phospho-4-(cytidine 5'-diphospho)-2-C-methyl-D-erythritol. 4-(Cytidine 5'-diphospho)-2-C-methyl-D-erythritol + ATP <=> 2-Phospho-4-(cytidine 5'-diphospho)-2-C-methyl-D-erythritol + ADP (R05634, EC 2.7.1.148). Catalysed by 4-diphosphocytidyl-2-C-methyl-D-erythritol kinase: AAY81_07750.
5. 2-Phospho-4-(cytidine 5'-diphospho)-2-C-methyl-D-erythritol <=> 2-C-Methyl-D-erythritol 2,4-cyclodiphosphate. 2-Phospho-4-(cytidine 5'-diphospho)-2-C-methyl-D-erythritol <=> 2-C-Methyl-D-erythritol 2,4-cyclodiphosphate + CMP (R05637, EC 4.6.1.12). Catalysed by 2-C-methyl-D-erythritol 2,4-cyclodiphosphate synthase: AAY81_01405.
6. 2-C-Methyl-D-erythritol 2,4-cyclodiphosphate <=> 1-Hydroxy-2-methyl-2-butenyl 4-diphosphate. 2-C-Methyl-D-erythritol 2,4-cyclodiphosphate + 2 Reduced ferredoxin <=> 1-Hydroxy-2-methyl-2-butenyl 4-diphosphate + H2O + 2 Oxidized ferredoxin (R08689, EC 1.17.7.1). Catalysed by (E)-4-hydroxy-3-methylbut-2-enyl-diphosphate synthase: AAY81_02595. Alternatively: 1-Hydroxy-2-methyl-2-butenyl 4-diphosphate + H2O + Oxidized flavodoxin <=> 2-C-Methyl-D-erythritol 2,4-cyclodiphosphate + Reduced flavodoxin (R10859, EC 1.17.7.3). Catalysed by (E)-4-hydroxy-3-methylbut-2-enyl-diphosphate synthase: AAY81_02595.
7. 1-Hydroxy-2-methyl-2-butenyl 4-diphosphate <=> Isopentenyl diphosphate. 1-Hydroxy-2-methyl-2-butenyl 4-diphosphate + 2 Reduced ferredoxin + 2 H+ <=> Isopentenyl diphosphate + 2 Oxidized ferredoxin + H2O (R05884, EC 1.17.7.4). Catalysed by 4-hydroxy-3-methylbut-2-en-1-yl diphosphate reductase: AAY81_05365.
8. Isopentenyl diphosphate <=> Dimethylallyl diphosphate (R01123, EC 5.3.3.2). Catalysed by isopentenyl-diphosphate Delta-isomerase: AAY81_09285.

Reaction sequence 2:
1. L-Aspartate <=> 4-Phospho-L-aspartate. ATP + L-Aspartate <=> ADP + 4-Phospho-L-aspartate (R00480, EC 2.7.2.4). Catalysed by aspartate kinase: AAY81_02325.
2. 4-Phospho-L-aspartate <=> L-Aspartate 4-semialdehyde. L-Aspartate 4-semialdehyde + Orthophosphate + NADP+ <=> 4-Phospho-L-aspartate + NADPH + H+ (R02291, EC 1.2.1.11). Catalysed by aspartate-semialdehyde dehydrogenase: AAY81_02330.
3. L-Aspartate 4-semialdehyde <=> (2S,4S)-4-Hydroxy-2,3,4,5-tetrahydrodipicolinate. L-Aspartate 4-semialdehyde + Pyruvate <=> (2S,4S)-4-Hydroxy-2,3,4,5-tetrahydrodipicolinate + H2O (R10147, EC 4.3.3.7). Catalysed by 4-hydroxy-tetrahydrodipicolinate synthase: AAY81_05810.
4. (2S,4S)-4-Hydroxy-2,3,4,5-tetrahydrodipicolinate <=> 2,3,4,5-Tetrahydrodipicolinate. 2,3,4,5-Tetrahydrodipicolinate + NAD+ + H2O <=> (2S,4S)-4-Hydroxy-2,3,4,5-tetrahydrodipicolinate + NADH + H+ (R04198, EC 1.17.1.8). Catalysed by 4-hydroxy-tetrahydrodipicolinate reductase: AAY81_05815. Alternatively: 2,3,4,5-Tetrahydrodipicolinate + NADP+ + H2O <=> (2S,4S)-4-Hydroxy-2,3,4,5-tetrahydrodipicolinate + NADPH + H+ (R04199, EC 1.17.1.8). Catalysed by 4-hydroxy-tetrahydrodipicolinate reductase: AAY81_05815.
5. 2,3,4,5-Tetrahydrodipicolinate <=> LL-2,6-Diaminoheptanedioate. LL-2,6-Diaminoheptanedioate + 2-Oxoglutarate <=> 2,3,4,5-Tetrahydrodipicolinate + L-Glutamate + H2O (R07613, EC 2.6.1.83). Catalysed by LL-diaminopimelate aminotransferase: AAY81_08445.
6. LL-2,6-Diaminoheptanedioate <=> meso-2,6-Diaminoheptanedioate (R02735, EC 5.1.1.7). Catalysed by diaminopimelate epimerase: AAY81_05735.
7. meso-2,6-Diaminoheptanedioate <=> L-Lysine. meso-2,6-Diaminoheptanedioate <=> L-Lysine + CO2 (R00451, EC 4.1.1.20). Catalysed by diaminopimelate decarboxylase: AAY81_08765.

Reaction sequence 3:
1. Chorismate <=> Anthranilate. Chorismate + Ammonia <=> Anthranilate + Pyruvate + H2O (R00985, EC 4.1.3.27). Catalysed by anthranilate synthase component I: AAY81_01995; anthranilate synthase component II: AAY81_02000. Alternatively: Chorismate + L-Glutamine <=> Anthranilate + Pyruvate + L-Glutamate (R00986, EC 4.1.3.27). Catalysed by anthranilate synthase component I: AAY81_01995; anthranilate synthase component II: AAY81_02000.
2. Anthranilate <=> N-(5-Phospho-D-ribosyl)anthranilate. N-(5-Phospho-D-ribosyl)anthranilate + Diphosphate <=> Anthranilate + 5-Phospho-alpha-D-ribose 1-diphosphate (R01073, EC 2.4.2.18). Catalysed by anthranilate phosphoribosyltransferase: AAY81_02005.
3. N-(5-Phospho-D-ribosyl)anthranilate <=> 1-(2-Carboxyphenylamino)-1-deoxy-D-ribulose 5-phosphate (R03509, EC 5.3.1.24). Catalysed by phosphoribosylanthranilate isomerase: AAY81_02015.
4. 1-(2-Carboxyphenylamino)-1-deoxy-D-ribulose 5-phosphate <=> Indoleglycerol phosphate. 1-(2-Carboxyphenylamino)-1-deoxy-D-ribulose 5-phosphate <=> Indoleglycerol phosphate + CO2 + H2O (R03508, EC 4.1.1.48). Catalysed by indole-3-glycerol phosphate synthase: AAY81_02010.
5. Indoleglycerol phosphate <=> L-Tryptophan. L-Serine + Indoleglycerol phosphate <=> L-Tryptophan + D-Glyceraldehyde 3-phosphate + H2O (R02722, EC 4.2.1.20). Catalysed by tryptophan synthase alpha chain: AAY81_02025; tryptophan synthase beta chain: AAY81_02020.

Reaction sequence 4:
1. L-Aspartate <=> 4-Phospho-L-aspartate. Reaction R00480 (AAY81_02325), as in step 1 of reaction sequence 2.
2. 4-Phospho-L-aspartate <=> L-Aspartate 4-semialdehyde. Reaction R02291 (AAY81_02330), as in step 2 of reaction sequence 2.
3. L-Aspartate 4-semialdehyde <=> L-Homoserine. L-Homoserine + NAD+ <=> L-Aspartate 4-semialdehyde + NADH + H+ (R01773, EC 1.1.1.3). Catalysed by homoserine dehydrogenase: AAY81_08760. Alternatively: L-Homoserine + NADP+ <=> L-Aspartate 4-semialdehyde + NADPH + H+ (R01775, EC 1.1.1.3). Catalysed by homoserine dehydrogenase: AAY81_08760.
4. L-Homoserine <=> O-Phospho-L-homoserine. ATP + L-Homoserine <=> ADP + O-Phospho-L-homoserine (R01771, EC 2.7.1.39). Catalysed by phosphoserine / homoserine phosphotransferase: AAY81_02105.
5. O-Phospho-L-homoserine <=> L-Threonine. O-Phospho-L-homoserine + H2O <=> L-Threonine + Orthophosphate (R01466, EC 4.2.3.1). Catalysed by threonine synthase: AAY81_01025.

Reaction sequence 5:
1. D-Glucose 1-phosphate <=> dTDP-glucose. dTTP + D-Glucose 1-phosphate <=> Diphosphate + dTDP-glucose (R02328, EC 2.7.7.24). Catalysed by glucose-1-phosphate thymidylyltransferase: AAY81_04485.
2. dTDP-glucose <=> dTDP-4-oxo-6-deoxy-D-glucose. dTDP-glucose <=> dTDP-4-oxo-6-deoxy-D-glucose + H2O (R06513, EC 4.2.1.46). Catalysed by dTDP-glucose 4,6-dehydratase: AAY81_04495.
3. dTDP-4-oxo-6-deoxy-D-glucose <=> dTDP-4-dehydro-beta-L-rhamnose (R06514, EC 5.1.3.13). Catalysed by dTDP-4-dehydrorhamnose 3,5-epimerase: AAY81_04505.
4. dTDP-4-dehydro-beta-L-rhamnose <=> dTDP-L-rhamnose. dTDP-L-rhamnose + NADP+ <=> dTDP-4-dehydro-beta-L-rhamnose + NADPH + H+ (R02777, EC 1.1.1.133). Catalysed by dTDP-4-dehydrorhamnose reductase: AAY81_04490, AAY81_09095.

Reaction sequence 6:
1. Dimethylallyl diphosphate + Isopentenyl diphosphate <=> Geranyl diphosphate. Dimethylallyl diphosphate + Isopentenyl diphosphate <=> Diphosphate + Geranyl diphosphate (R01658, EC 2.5.1.1). Catalysed by geranylgeranyl diphosphate synthase, type I: AAY81_02270.
2. Geranyl diphosphate + Isopentenyl diphosphate <=> trans,trans-Farnesyl diphosphate. Geranyl diphosphate + Isopentenyl diphosphate <=> Diphosphate + trans,trans-Farnesyl diphosphate (R02003, EC 2.5.1.10). Catalysed by geranylgeranyl diphosphate synthase, type I: AAY81_02270.
3. trans,trans-Farnesyl diphosphate + Isopentenyl diphosphate <=> Geranylgeranyl diphosphate. trans,trans-Farnesyl diphosphate + Isopentenyl diphosphate <=> Diphosphate + Geranylgeranyl diphosphate (R02061, EC 2.5.1.29). Catalysed by geranylgeranyl diphosphate synthase, type I: AAY81_02270.

Reaction sequence 7:
1. L-Serine <=> O-Acetyl-L-serine. L-Serine + Acetyl-CoA <=> O-Acetyl-L-serine + CoA (R00586, EC 2.3.1.30). Catalysed by serine O-acetyltransferase: AAY81_04750.
2. O-Acetyl-L-serine + Hydrogen sulfide <=> L-Cysteine. O-Acetyl-L-serine + Hydrogen sulfide <=> L-Cysteine + Acetate (R00897, EC 2.5.1.47). Catalysed by cysteine synthase: AAY81_01465, AAY81_09225, AAY81_09230.

Reaction sequence 8 (genes listed for only part of it):
1. GTP <=> 2,5-Diamino-6-(5-phospho-D-ribosylamino)pyrimidin-4(3H)-one. GTP + 4 H2O <=> Formate + 2,5-Diamino-6-(5-phospho-D-ribosylamino)pyrimidin-4(3H)-one + 2 Orthophosphate (R00425, EC 3.5.4.25). Catalysed by 3,4-dihydroxy 2-butanone 4-phosphate synthase / GTP cyclohydrolase II: AAY81_08465.
2. 2,5-Diamino-6-(5-phospho-D-ribosylamino)pyrimidin-4(3H)-one <=> 5-Amino-6-(5'-phosphoribosylamino)uracil. 2,5-Diamino-6-(5-phospho-D-ribosylamino)pyrimidin-4(3H)-one + H2O <=> 5-Amino-6-(5'-phosphoribosylamino)uracil + Ammonia (R03459, EC 3.5.4.26). Catalysed by diaminohydroxyphosphoribosylaminopyrimidine deaminase / 5-amino-6-(5-phosphoribosylamino)uracil reductase: AAY81_08475.
3. 5-Amino-6-(5'-phosphoribosylamino)uracil <=> 5-Amino-6-(5'-phospho-D-ribitylamino)uracil. 5-Amino-6-(5'-phospho-D-ribitylamino)uracil + NADP+ <=> 5-Amino-6-(5'-phosphoribosylamino)uracil + NADPH + H+ (R03458, EC 1.1.1.193). Catalysed by diaminohydroxyphosphoribosylaminopyrimidine deaminase / 5-amino-6-(5-phosphoribosylamino)uracil reductase: AAY81_08475.
4. 5-Amino-6-(5'-phospho-D-ribitylamino)uracil <=> 5-Amino-6-(1-D-ribitylamino)uracil. Reaction R07280. No gene is listed for this step.
5. New starting compound: D-Ribulose 5-phosphate <=> L-3,4-Dihydroxybutan-2-one 4-phosphate. D-Ribulose 5-phosphate <=> L-3,4-Dihydroxybutan-2-one 4-phosphate + Formate (R07281, EC 4.1.99.12). Catalysed by 3,4-dihydroxy 2-butanone 4-phosphate synthase / GTP cyclohydrolase II: AAY81_08465.
6. 5-Amino-6-(1-D-ribitylamino)uracil + L-3,4-Dihydroxybutan-2-one 4-phosphate <=> 6,7-Dimethyl-8-(D-ribityl)lumazine. 5-Amino-6-(1-D-ribitylamino)uracil + L-3,4-Dihydroxybutan-2-one 4-phosphate <=> 6,7-Dimethyl-8-(D-ribityl)lumazine + 2 H2O + Orthophosphate (R04457, EC 2.5.1.78). Catalysed by 6,7-dimethyl-8-ribityllumazine synthase: ribH (AAY81_08460).
7. 6,7-Dimethyl-8-(D-ribityl)lumazine <=> Riboflavin. 2 6,7-Dimethyl-8-(D-ribityl)lumazine <=> Riboflavin + 5-Amino-6-(1-D-ribitylamino)uracil (R00066, EC 2.5.1.9). Catalysed by riboflavin synthase: AAY81_08470.
8. Riboflavin <=> FMN. ATP + Riboflavin <=> ADP + FMN (R00549, EC 2.7.1.26). Catalysed by riboflavin kinase / FMN adenylyltransferase: AAY81_06150.
9. FMN <=> FAD. ATP + FMN <=> Diphosphate + FAD (R00161, EC 2.7.7.2). Catalysed by riboflavin kinase / FMN adenylyltransferase: AAY81_06150.

Reaction sequence 9 (genes listed for only part of it):
1. 5-Phospho-alpha-D-ribose 1-diphosphate <=> 1-(5-Phospho-D-ribosyl)-ATP. 1-(5-Phospho-D-ribosyl)-ATP + Diphosphate <=> ATP + 5-Phospho-alpha-D-ribose 1-diphosphate (R01071, EC 2.4.2.17). Catalysed by ATP phosphoribosyltransferase: AAY81_01765.
2. 1-(5-Phospho-D-ribosyl)-ATP <=> Phosphoribosyl-AMP. 1-(5-Phospho-D-ribosyl)-ATP + H2O <=> Phosphoribosyl-AMP + Diphosphate (R04035, EC 3.6.1.31). Catalysed by phosphoribosyl-ATP pyrophosphohydrolase: AAY81_02215.
3. Phosphoribosyl-AMP <=> 5-(5-Phospho-D-ribosylaminoformimino)-1-(5-phosphoribosyl)-imidazole-4-carboxamide. Phosphoribosyl-AMP + H2O <=> 5-(5-Phospho-D-ribosylaminoformimino)-1-(5-phosphoribosyl)-imidazole-4-carboxamide (R04037, EC 3.5.4.19). Catalysed by phosphoribosyl-AMP cyclohydrolase: AAY81_01810.
4. 5-(5-Phospho-D-ribosylaminoformimino)-1-(5-phosphoribosyl)-imidazole-4-carboxamide <=> N-(5'-Phospho-D-1'-ribulosylformimino)-5-amino-1-(5''-phospho-D-ribosyl)-4-imidazolecarboxamide (R04640, EC 5.3.1.16). Catalysed by phosphoribosylformimino-5-aminoimidazole carboxamide ribotide isomerase: AAY81_01790.
5. N-(5'-Phospho-D-1'-ribulosylformimino)-5-amino-1-(5''-phospho-D-ribosyl)-4-imidazolecarboxamide <=> D-erythro-1-(Imidazol-4-yl)glycerol 3-phosphate. N-(5'-Phospho-D-1'-ribulosylformimino)-5-amino-1-(5''-phospho-D-ribosyl)-4-imidazolecarboxamide + L-Glutamine <=> D-erythro-1-(Imidazol-4-yl)glycerol 3-phosphate + 1-(5'-Phosphoribosyl)-5-amino-4-imidazolecarboxamide + L-Glutamate (R04558, EC 4.3.2.10). Catalysed by imidazole glycerol-phosphate synthase subunit HisF: AAY81_01795; imidazole glycerol-phosphate synthase subunit HisH: AAY81_01785.
6. D-erythro-1-(Imidazol-4-yl)glycerol 3-phosphate <=> 3-(Imidazol-4-yl)-2-oxopropyl phosphate. D-erythro-1-(Imidazol-4-yl)glycerol 3-phosphate <=> 3-(Imidazol-4-yl)-2-oxopropyl phosphate + H2O (R03457, EC 4.2.1.19). Catalysed by imidazoleglycerol-phosphate dehydratase: AAY81_01780.
7. 3-(Imidazol-4-yl)-2-oxopropyl phosphate <=> L-Histidinol phosphate. L-Histidinol phosphate + 2-Oxoglutarate <=> 3-(Imidazol-4-yl)-2-oxopropyl phosphate + L-Glutamate (R03243, EC 2.6.1.9). Catalysed by histidinol-phosphate aminotransferase: AAY81_01775.
8. L-Histidinol phosphate <=> L-Histidinol. Reaction R03013. No gene is listed for this step.
9. L-Histidinol <=> L-Histidinal. Reaction R03012. No gene is listed for this step.
10. L-Histidinal <=> L-Histidine. Reaction R01163. No gene is listed for this step.

Reaction sequence 10 (genes listed for only part of it):
1. Chorismate <=> Isochorismate (R01717, EC 5.4.4.2). Catalysed by menaquinone-specific isochorismate synthase: AAY81_09905.
2. Isochorismate <=> 2-Succinyl-5-enolpyruvyl-6-hydroxy-3-cyclohexene-1-carboxylate. Isochorismate + 2-Oxoglutarate <=> 2-Succinyl-5-enolpyruvyl-6-hydroxy-3-cyclohexene-1-carboxylate + CO2 (R08165, EC 2.2.1.9). Catalysed by 2-succinyl-5-enolpyruvyl-6-hydroxy-3-cyclohexene-1-carboxylate synthase: AAY81_09900.
3. 2-Succinyl-5-enolpyruvyl-6-hydroxy-3-cyclohexene-1-carboxylate <=> (1R,6R)-6-Hydroxy-2-succinylcyclohexa-2,4-diene-1-carboxylate. Reaction R08166. No gene is listed for this step.
4. (1R,6R)-6-Hydroxy-2-succinylcyclohexa-2,4-diene-1-carboxylate <=> 2-Succinylbenzoate. Reaction R04031. No gene is listed for this step.
5. 2-Succinylbenzoate <=> 2-Succinylbenzoyl-CoA. ATP + 2-Succinylbenzoate + CoA <=> AMP + Diphosphate + 2-Succinylbenzoyl-CoA (R04030, EC 6.2.1.26). Catalysed by o-succinylbenzoate---CoA ligase: AAY81_09885.
6. 2-Succinylbenzoyl-CoA <=> 1,4-Dihydroxy-2-naphthoyl-CoA. 2-Succinylbenzoyl-CoA <=> 1,4-Dihydroxy-2-naphthoyl-CoA + H2O (R07263, EC 4.1.3.36). Catalysed by naphthoate synthase: AAY81_09890.
7. 1,4-Dihydroxy-2-naphthoyl-CoA <=> 1,4-Dihydroxy-2-naphthoate. Reaction R07262. No gene is listed for this step.
8. 1,4-Dihydroxy-2-naphthoate + all-trans-Polyprenyl diphosphate <=> Demethylmenaquinol. all-trans-Polyprenyl diphosphate + 1,4-Dihydroxy-2-naphthoate <=> Demethylmenaquinol + Diphosphate + CO2 (R10757, EC 2.5.1.74). Catalysed by 1,4-dihydroxy-2-naphthoate polyprenyltransferase: AAY81_05675.
9. Demethylmenaquinol <=> Menaquinol. Demethylmenaquinol + S-Adenosyl-L-methionine <=> Menaquinol + S-Adenosyl-L-homocysteine (R09736, EC 2.1.1.163). Catalysed by demethylmenaquinone methyltransferase / 2-methoxy-6-polyprenyl-1,4-benzoquinol methylase: AAY81_01555.

Reaction sequence 11 (genes listed for only part of it):
1. L-Glutamate <=> L-Glutamyl-tRNA(Glu). tRNA(Glu) + L-Glutamate + ATP <=> L-Glutamyl-tRNA(Glu) + Diphosphate + AMP (R05578, EC 6.1.1.17). Catalysed by glutamyl-tRNA synthetase: AAY81_05155.
2. L-Glutamyl-tRNA(Glu) <=> (S)-4-Amino-5-oxopentanoate. Reaction R04109. No gene is listed for this step.
3. (S)-4-Amino-5-oxopentanoate <=> 5-Aminolevulinate. 5-Aminolevulinate <=> (S)-4-Amino-5-oxopentanoate (R02272, EC 5.4.3.8). Catalysed by glutamate-1-semialdehyde 2,1-aminomutase: AAY81_04390.
4. 5-Aminolevulinate <=> Porphobilinogen. 2 5-Aminolevulinate <=> Porphobilinogen + 2 H2O (R00036, EC 4.2.1.24). Catalysed by porphobilinogen synthase: AAY81_04375.
5. Porphobilinogen <=> Hydroxymethylbilane. 4 Porphobilinogen + H2O <=> Hydroxymethylbilane + 4 Ammonia (R00084, EC 2.5.1.61). Catalysed by hydroxymethylbilane synthase: AAY81_04360.
6. Hydroxymethylbilane <=> Uroporphyrinogen III. Hydroxymethylbilane <=> Uroporphyrinogen III + H2O (R03165, EC 4.2.1.75). Catalysed by uroporphyrinogen III methyltransferase / synthase: AAY81_04365.
7. Uroporphyrinogen III <=> Coproporphyrinogen III. Reaction R03197. No gene is listed for this step.
8. Coproporphyrinogen III <=> Protoporphyrinogen IX. Reaction R03220 or R06895. No gene is listed for this step.
9. Protoporphyrinogen IX => Protoporphyrin. Reaction R03222 or R09489 or R12605. No gene is listed for this step.
10. Protoporphyrin <=> Heme. Protoporphyrin + Fe2+ <=> Heme + 2 H+ (R00310, EC 4.98.1.1). Catalysed by protoporphyrin/coproporphyrin ferrochelatase: AAY81_06285.

Reaction sequence 12 (genes listed for only part of it):
1. L-Glutamyl-tRNA(Glu) <=> (S)-4-Amino-5-oxopentanoate. Reaction R04109. No gene is listed for this step.
2. (S)-4-Amino-5-oxopentanoate <=> 5-Aminolevulinate. Reaction R02272 (AAY81_04390), as in step 3 of reaction sequence 11.
3. 5-Aminolevulinate <=> Porphobilinogen. Reaction R00036 (AAY81_04375), as in step 4 of reaction sequence 11.
4. Porphobilinogen <=> Hydroxymethylbilane. Reaction R00084 (AAY81_04360), as in step 5 of reaction sequence 11.
5. Hydroxymethylbilane <=> Uroporphyrinogen III. Reaction R03165 (AAY81_04365), as in step 6 of reaction sequence 11.
6. Uroporphyrinogen III <=> Precorrin 2. 2 S-Adenosyl-L-methionine + Uroporphyrinogen III <=> 2 S-Adenosyl-L-homocysteine + Precorrin 2 (R03194, EC 2.1.1.107). Catalysed by uroporphyrinogen III methyltransferase / synthase: AAY81_04365.
7. Precorrin 2 <=> Sirohydrochlorin. Precorrin 2 + NAD+ <=> Sirohydrochlorin + NADH + H+ (R03947, EC 1.3.1.76). Catalysed by precorrin-2 dehydrogenase: AAY81_04350.
8. Sirohydrochlorin <=> Siroheme. Reaction R02864. No gene is listed for this step.

Reaction sequence 13 (genes listed for only part of it):
1. Phosphoenolpyruvate + D-Erythrose 4-phosphate <=> 2-Dehydro-3-deoxy-D-arabino-heptonate 7-phosphate. Reaction R01826. No gene is listed for this step.
2. 2-Dehydro-3-deoxy-D-arabino-heptonate 7-phosphate <=> 3-Dehydroquinate. 2-Dehydro-3-deoxy-D-arabino-heptonate 7-phosphate <=> 3-Dehydroquinate + Orthophosphate (R03083, EC 4.2.3.4). Catalysed by 3-dehydroquinate synthase: AAY81_03660.
3. 3-Dehydroquinate <=> 3-Dehydroshikimate. 3-Dehydroquinate <=> 3-Dehydroshikimate + H2O (R03084, EC 4.2.1.10). Catalysed by 3-dehydroquinate dehydratase I: AAY81_01205.
4. 3-Dehydroshikimate <=> Shikimate. Reaction R02413. No gene is listed for this step.
5. Shikimate <=> Shikimate 3-phosphate. ATP + Shikimate <=> ADP + Shikimate 3-phosphate (R02412, EC 2.7.1.71). Catalysed by shikimate kinase: AAY81_00575, AAY81_03655, AAY81_08115.
6. Shikimate 3-phosphate <=> 5-O-(1-Carboxyvinyl)-3-phosphoshikimate. Phosphoenolpyruvate + Shikimate 3-phosphate <=> Orthophosphate + 5-O-(1-Carboxyvinyl)-3-phosphoshikimate (R03460, EC 2.5.1.19). Catalysed by 3-phosphoshikimate 1-carboxyvinyltransferase: AAY81_05350.
7. 5-O-(1-Carboxyvinyl)-3-phosphoshikimate <=> Chorismate. 5-O-(1-Carboxyvinyl)-3-phosphoshikimate <=> Chorismate + Orthophosphate (R01714, EC 4.2.3.5). Catalysed by chorismate synthase: AAY81_03650.

Reaction sequence 14 (genes listed for only part of it):
1. Ammonia <=> L-Glutamine. ATP + L-Glutamate + Ammonia <=> ADP + Orthophosphate + L-Glutamine (R00253, EC 6.3.1.2). Catalysed by glutamine synthetase: AAY81_04530, AAY81_08670.
2. L-Glutamine <=> Carbamoyl phosphate. 2 ATP + L-Glutamine + HCO3- + H2O <=> 2 ADP + Orthophosphate + L-Glutamate + Carbamoyl phosphate (R00575, EC 6.3.5.5). Catalysed by carbamoyl-phosphate synthase large subunit: AAY81_01390, carB (AAY81_06055); carbamoyl-phosphate synthase small subunit: AAY81_06060.
3. Carbamoyl phosphate <=> L-Citrulline. Carbamoyl phosphate + L-Ornithine <=> Orthophosphate + L-Citrulline (R01398, EC 2.1.3.3). Catalysed by ornithine carbamoyltransferase: AAY81_05265.
4. L-Citrulline <=> N-(L-Arginino)succinate. ATP + L-Citrulline + L-Aspartate <=> AMP + Diphosphate + N-(L-Arginino)succinate (R01954, EC 6.3.4.5). Catalysed by argininosuccinate synthase: AAY81_01870.
5. N-(L-Arginino)succinate <=> L-Arginine. N-(L-Arginino)succinate <=> Fumarate + L-Arginine (R01086, EC 4.3.2.1). Catalysed by argininosuccinate lyase: AAY81_01875.
6. L-Arginine <=> CO2 + Ammonia. Reaction R13308. No gene is listed for this step.

Reaction sequence 15:
1. Chorismate <=> Prephenate (R01715, EC 5.4.99.5). Catalysed by chorismate mutase: AAY81_03535; chorismate mutase / prephenate dehydratase: AAY81_04825.
2. Prephenate <=> Phenylpyruvate. Prephenate <=> Phenylpyruvate + H2O + CO2 (R01373, EC 4.2.1.51). Catalysed by chorismate mutase / prephenate dehydratase: AAY81_04825.
3. Phenylpyruvate <=> L-Phenylalanine. L-Phenylalanine + 2-Oxoglutarate <=> Phenylpyruvate + L-Glutamate (R00694, EC 2.6.1.1, 2.6.1.9). Catalysed by histidinol-phosphate aminotransferase: AAY81_01775; aspartate aminotransferase: AAY81_01440.

Reaction sequence 16 (genes listed for only part of it):
1. L-Valine <=> 3-Methyl-2-oxobutanoic acid. L-Valine + 2-Oxoglutarate <=> 3-Methyl-2-oxobutanoic acid + L-Glutamate (R01214, EC 2.6.1.42). Catalysed by branched-chain amino acid aminotransferase: AAY81_07585.
2. 3-Methyl-2-oxobutanoic acid <=> 2-Dehydropantoate. Reaction R01226. No gene is listed for this step.
3. 2-Dehydropantoate <=> (R)-Pantoate. Reaction R02472. No gene is listed for this step.
4. New starting compound: L-Aspartate <=> beta-Alanine. L-Aspartate <=> beta-Alanine + CO2 (R00489, EC 4.1.1.11). Catalysed by aspartate 1-decarboxylase: AAY81_06275.
5. (R)-Pantoate + beta-Alanine <=> Pantothenate. ATP + (R)-Pantoate + beta-Alanine <=> AMP + Diphosphate + Pantothenate (R02473, EC 6.3.2.1). Catalysed by pantoate--beta-alanine ligase: AAY81_06270.

Further reactions:
  Pyruvate <=> (S)-2-Acetolactate. (S)-2-Acetolactate + CO2 <=> 2 Pyruvate (R00226, EC 2.2.1.6). Catalysed by acetolactate synthase I/II/III large subunit: AAY81_04585; acetolactate synthase I/III small subunit: AAY81_04590.
  2-Oxobutanoate <=> (S)-2-Aceto-2-hydroxybutanoate. Pyruvate + 2-Oxobutanoate <=> (S)-2-Aceto-2-hydroxybutanoate + CO2 (R08648, EC 2.2.1.6). Catalysed by acetolactate synthase I/II/III large subunit: AAY81_04585; acetolactate synthase I/III small subunit: AAY81_04590.
  (S)-3-Methyl-2-oxopentanoic acid <=> L-Isoleucine. L-Isoleucine + 2-Oxoglutarate <=> (S)-3-Methyl-2-oxopentanoic acid + L-Glutamate (R02199, EC 2.6.1.42). Catalysed by branched-chain amino acid aminotransferase: AAY81_07585.
  2-Phosphoglycolate <=> Glycolate. 2-Phosphoglycolate + H2O <=> Glycolate + Orthophosphate (R01334, EC 3.1.3.18). Catalysed by phosphoglycolate phosphatase: AAY81_08455, AAY81_09910.

This pathway is Biosynthesis of secondary metabolites - Denitrobacterium detoxificans.
KEGG pathway ddt01110
Class: Pathway map
